KBase model GCF_000024965.1: beta-Alanine metabolism
Organism: Xylanimonas cellulosilytica DSM 15894
4 reactions and 6 genes.
The model file names no subsystems; reactions are grouped by the subsystem or pathway that their identifiers have in BiGG, VMH, KEGG or MetaCyc, so a group may be only a fragment of its pathway.

1. 3-Hydroxypropionyl-CoA hydro-lyase (rxn02181_c0), EC 4.2.1.116, 4.2.1.17
   3-Hydroxypropanoyl-CoA ⇌ H2O + Acrylyl-CoA  (cytosol)
   Genes: XCEL_RS09525
   KEGG R03045

2. L-aspartate 1-carboxy-lyase (beta-alanine-forming) (rxn00346_c0), EC 4.1.1.11, 4.1.1.15
   L-Aspartate + H+ → CO2 + beta-Alanine  (cytosol)
   Genes: XCEL_RS08260
   KEGG R00489

3. 3-aminopropanal:NAD+ oxidoreductase (rxn00653_c0), EC 1.2.1.-, 1.2.1.19, 1.2.1.3
   NADH + 2 H+ + beta-Alanine ⇌ H2O + NAD + 3-Aminopropanal  (cytosol)
   Genes: XCEL_RS04565 and XCEL_RS03465 and XCEL_RS10330
   KEGG R00904

4. (R)-Pantoate:beta-alanine ligase (AMP-forming) (rxn01791_c0), EC 6.3.2.1
   ATP + beta-Alanine + Pantoate → PPi + AMP + 2 H+ + PAN  (cytosol)
   Genes: XCEL_RS08255
   KEGG R02473